KG3 (YunliEricHsieh/IMIC): Transport, extracellular
Organism: an organism or community that the file does not name
18 reactions and 10 genes.
The model file names no subsystems; reactions are grouped by the subsystem or pathway that their identifiers have in BiGG, VMH, KEGG or MetaCyc, so a group may be only a fragment of its pathway.

- H2O [cytosol] + ATP [cytosol] + Cbl [extracellular space] → ADP [cytosol] + Phosphate [cytosol] + H+ [cytosol] + Cbl [cytosol]. Cob(1)alamin transport via ABC system (periplasm) (EC 3.6.3.33), encoded by gene-HLX45_00440 or (gene-HLX45_15050 and gene-HLX45_11435) or (gene-HLX45_15045 and gene-HLX45_11440) or (gene-HLX45_11445 and gene-HLX45_15055).
- H+ [extracellular space] + D-Serine [extracellular space] ⇌ H+ [cytosol] + D-Serine [cytosol]. D-serine transport via proton symport (EC 2.A.3.1.-), encoded by gene-HLX45_04225.
- Methanol [extracellular space] ⇌ Methanol [cytosol]. Methanol diffusion, no gene assigned.
- H+ [cytosol] + PAN [cytosol] → PAN [extracellular space] + H+ [extracellular space]. Pantothenate reversible transport via proton symport, no gene assigned.
- H+ [extracellular space] + L-Arginine [extracellular space] ⇌ H+ [cytosol] + L-Arginine [cytosol]. ARGt2, no gene assigned.
- H+ [extracellular space] + S-Adenosyl-L-methionine [extracellular space] ⇌ H+ [cytosol] + S-Adenosyl-L-methionine [cytosol]. S-adenosylmethionine permease SAM3, no gene assigned.
- H+ [extracellular space] + L-Histidine [extracellular space] ⇌ H+ [cytosol] + L-Histidine [cytosol]. HISt2, no gene assigned.
- H+ [extracellular space] + L-Alanine [extracellular space] ⇌ H+ [cytosol] + L-Alanine [cytosol]. L-alanine transport in via proton symport, no gene assigned.
- Thiamin [extracellular space] + H+ [extracellular space] ⇌ Thiamin [cytosol] + H+ [cytosol]. Thiamine transporter, no gene assigned.
- L-Aspartate [extracellular space] + H+ [extracellular space] ⇌ H+ [cytosol] + L-Aspartate [cytosol]. Aspartate-H+ symport, no gene assigned.
- H+ [extracellular space] + L-Lysine [cytosol] ⇌ H+ [cytosol] + L-Lysine [extracellular space]. L-lysine transport out via proton antiport reversible, no gene assigned.
- BIOT [extracellular space] + H+ [extracellular space] ⇌ H+ [cytosol] + BIOT [cytosol]. Biotin uptake, no gene assigned.
- H+ [cytosol] + L-Glutamate [cytosol] → L-Glutamate [extracellular space] + H+ [extracellular space]. GLUt2, no gene assigned.
- L-Cysteine [extracellular space] + H+ [extracellular space] ⇌ H+ [cytosol] + L-Cysteine [cytosol]. L-cysteine reversible transport via proton symport, no gene assigned.
- Spermidine [cytosol] + H+ [extracellular space] ⇌ H+ [cytosol] + Spermidine [extracellular space]. spermidine transport in via proton antiport, no gene assigned.
- H+ [extracellular space] + L-Phenylalanine [extracellular space] ⇌ H+ [cytosol] + L-Phenylalanine [cytosol]. PHEt6 (EC 2.A.3.1.-), no gene assigned.
- L-Proline [extracellular space] + Na+ [extracellular space] ⇌ L-Proline [cytosol] + Na+ [cytosol]. Na+/Proline-L symporter, encoded by gene-HLX45_05535 or gene-HLX45_06850.
- H+ [cytosol] + L-Proline [cytosol] → H+ [extracellular space] + L-Proline [extracellular space]. L-proline transport in via proton symport, no gene assigned.